Organism: Leminorella grimontii
Category: Metabolite Pathway / Metabolic
Propagated by homology from SMP0653515

Description:
The metabolism of 1-Acyl-sn-glycero-3-phosphoethanolamine compounds represents a tightly coordinated sequence of biosynthetic and degradative processes that connect lipid metabolism with central carbon pathways such as glycolysis. The pathway typically begins with the formation of glycerol 3-phosphate, generated through the NADPH-dependent reduction of dihydroxyacetone phosphate (DHAP) by glycerol-3-phosphate dehydrogenase, linking the lipid pathway to glycolytic intermediates. This glycerol 3-phosphate then serves as a foundational scaffold for phospholipid biosynthesis. In the first acylation step, glycerol-3-phosphate acyltransferase transfers an acyl group from a corresponding acyl-CoA (such as lauroyl-, myristoyl-, or palmitoyl-CoA) to the sn-1 position, producing a lysophosphatidic acid (LysoPA) species. A second acyl chain, typically unsaturated, is added at the sn-2 position by 1-acylglycerol-3-phosphate O-acyltransferase, forming a fully acylated phosphatidic acid (PA). This PA is then activated by CDP-diglyceride synthetase using cytidine triphosphate (CTP) to yield CDP-diacylglycerol (CDP-DG), a key intermediate in the biosynthesis of phospholipids. Through the action of phosphatidylserine synthase, L-serine is incorporated to form phosphatidylserine (PS), which is subsequently decarboxylated by phosphatidylserine decarboxylase to produce phosphatidylethanolamine (PE). This PE can then undergo N-acylation of its ethanolamine headgroup, catalyzed by phospholipase A1, which transfers an additional acyl group (often saturated) from an acyl-CoA to form 1-Acyl-sn-glycero-3-phosphoethanolamine (N-acyl-PE). At this point, the N-acyl-PE molecule may function as a membrane-associated signaling or structural lipid. However, it can also be routed back into central metabolism. Glycerophosphoryl diester phosphodiesterase hydrolyzes the compound to yield 1-acyl-sn-glycerol 3-phosphate, ethanolamine, and a proton. The liberated ethanolamine is further catabolized by ethanolamine ammonia-lyase, which converts it into acetaldehyde and ammonia. Acetaldehyde is then oxidized by acetaldehyde dehydrogenase in the presence of NAD⁺ and Coenzyme A to form acetyl-CoA, a core metabolic intermediate that feeds directly into the TCA cycle or glycolysis via the acetyl-CoA.

Pathway: 2-Acyl-sn-glycero-3-phosphoethanolamine (N-C14:0) metabolism (SMP0697503)